KBase model GCF_000632805.1: Amino sugar and nucleotide sugar metabolism
Organism: Dyella jiangningensis
12 reactions and 20 genes.
The model file names no subsystems; reactions are grouped by the subsystem or pathway that their identifiers have in BiGG, VMH, KEGG or MetaCyc, so a group may be only a fragment of its pathway.

reaction | equation | compartment | EC | gene rule | PMID
rxn02285_c0: UDP-N-acetylmuramate:NADP+ oxidoreductase | NADP + UDP-MurNAc <=> NADPH + H+ + UDP-N-acetylglucosamine enolpyruvate | cytosol | 1.1.1.158, 1.3.1.98 | CH75_RS04550 | -
rxn00461_c0: Phosphoenolpyruvate:UDP-N-acetyl-D-glucosamine 1-carboxyvinyl-transferase | UDP-N-acetylglucosamine + Phosphoenolpyruvate <=> Phosphate + UDP-N-acetylglucosamine enolpyruvate | cytosol | 2.5.1.7 | CH75_RS15090 | -
rxn00016_c0: chitobiose N-acetylglucosaminohydrolase | H2O + Chitobiose => 2 N-Acetyl-D-glucosamine | cytosol | 3.2.1.52 | CH75_RS20770 and CH75_RS08400 and CH75_RS09615 | -
rxn00892_c0: ATP:N-acetyl-D-glucosamine 6-phosphotransferase | ATP + N-Acetyl-D-glucosamine <=> ADP + H+ + N-Acetyl-D-glucosamine 6-phosphate | cytosol | 2.7.1.59 | CH75_RS15670 and CH75_RS20755 and CH75_RS08380 | -
rxn01484_c0: N-Acetyl-D-glucosamine-6-phosphate amidohydrolase | H2O + N-Acetyl-D-glucosamine 6-phosphate <=> Acetate + D-Glucosamine phosphate | cytosol | 3.5.1.25 | CH75_RS20705 | -
rxn00552_c0: D-glucosamine-6-phosphate aminohydrolase (ketol isomerizing) | H2O + D-Glucosamine phosphate => NH3 + D-fructose-6-phosphate | cytosol | 3.5.99.6 | CH75_RS20710 | -
rxn01485_c0: D-Glucosamine 1-phosphate 1,6-phosphomutase | D-Glucosamine1-phosphate <=> D-Glucosamine phosphate | cytosol | 5.4.2.10 | CH75_RS06685 | -
rxn03638_c0: Acetyl-CoA:D-glucosamine-1-phosphate N-acetyltransferase | Acetyl-CoA + D-Glucosamine1-phosphate => CoA + H+ + N-Acetyl-D-glucosamine1-phosphate | cytosol | 2.3.1.157 | CH75_RS18755 | -
rxn00293_c0: UTP:N-acetyl-alpha-D-glucosamine-1-phosphate uridylyltransferase | UTP + N-Acetyl-D-glucosamine1-phosphate <=> PPi + UDP-N-acetylglucosamine | cytosol | 2.7.7.23 | CH75_RS18755 | -
rxn00292_c0: UDP-N-acetyl-D-glucosamine 2-epimerase | H2O + UDP-N-acetylglucosamine => UDP + N-Acetyl-D-mannosamine | cytosol | 3.2.1.183, 5.1.3.14 | CH75_RS06835 | -
rxn00295_c0: UDP-N-acetyl-D-glucosamine 4-epimerase | UDP-N-acetylglucosamine <=> UDP-N-acetyl-D-galactosamine | cytosol | 5.1.3.2, 5.1.3.7 | CH75_RS23560 and CH75_RS10810 and CH75_RS10690 and CH75_RS07645 and CH75_RS01070 and CH75_RS21245 and CH75_RS02335 | -
rxn00297_c0: UDP-N-acetyl-D-glucosamine 2-epimerase | UDP-N-acetylglucosamine <=> UDP-N-acetyl-D-mannosamine | cytosol | 5.1.3.14 | CH75_RS06835 | -

Genes: CH75_RS06835, CH75_RS23560, CH75_RS10810, CH75_RS10690, CH75_RS07645, CH75_RS01070, CH75_RS21245, CH75_RS02335, CH75_RS20705, CH75_RS20710, CH75_RS04550, CH75_RS15090, CH75_RS20770, CH75_RS08400, CH75_RS09615, CH75_RS18755, CH75_RS15670, CH75_RS20755, CH75_RS08380, CH75_RS06685